A KEGG organism pathway
Organism: Gordonia pseudamarae (Prokaryotes > Bacteria > Actinomycetota > Gordonia) (part 5 of 8)
Derived from the reference map by orthology, which does not show that the pathway is active here.

## Reaction sequence 69 (genes listed for only part of it)
2. cis-3-(3-Carboxyethenyl)-3,5-cyclohexadiene-1,2-diol <=> trans-2,3-Dihydroxycinnamate. Reaction R06785. No gene is listed for this step.
3. From the substrate of step 1: trans-Cinnamate <=> trans-3-Hydroxycinnamate. Reaction R06781. No gene is listed for this step.
4. trans-3-Hydroxycinnamate <=> trans-2,3-Dihydroxycinnamate. trans-3-Hydroxycinnamate + Oxygen + NADH + H+ <=> trans-2,3-Dihydroxycinnamate + H2O + NAD+ (R06787, EC 1.14.13.127). Catalysed by 3-(3-hydroxy-phenyl)propionate hydroxylase: GII33_16050, GII33_16095.
5. trans-2,3-Dihydroxycinnamate <=> 2-Hydroxy-6-ketononatrienedioate. Reaction R06788. No gene is listed for this step.
6. 2-Hydroxy-6-ketononatrienedioate <=> 2-Hydroxy-2,4-pentadienoate. Reaction R06789. No gene is listed for this step.
7. 2-Hydroxy-2,4-pentadienoate <=> 4-Hydroxy-2-oxopentanoate. 2-Hydroxy-2,4-pentadienoate + H2O <=> 4-Hydroxy-2-oxopentanoate (R02601, EC 4.2.1.80). Catalysed by 2-keto-4-pentenoate hydratase: GII33_03270, GII33_08530, GII33_16075.
8. 4-Hydroxy-2-oxopentanoate <=> Acetaldehyde. Acetaldehyde + Pyruvate <=> 4-Hydroxy-2-oxopentanoate (R00750, EC 4.1.3.39). Catalysed by 4-hydroxy 2-oxovalerate aldolase: dmpG (GII33_03280), dmpG (GII33_08540), dmpG (GII33_16065), dmpG (GII33_21665).
9. Acetaldehyde <=> Acetyl-CoA. Acetaldehyde + CoA + NAD+ <=> Acetyl-CoA + NADH + H+ (R00228, EC 1.2.1.10). Catalysed by acetaldehyde dehydrogenase: GII33_03275, GII33_08535, GII33_16070, GII33_21670.

## Reaction sequence 70 (genes listed for only part of it)
1. Xanthine <=> Urate. Reaction R02103 or R02107. No gene is listed for this step.
2. Urate <=> 5-Hydroxyisourate. Urate + NADH + H+ + Oxygen <=> 5-Hydroxyisourate + NAD+ + H2O (R09514, EC 1.14.13.113). Catalysed by FAD-dependent urate hydroxylase: hpxO (GII33_15425); FAD-dependent urate hydroxylase: GII33_04415.
3. 5-Hydroxyisourate <=> 5-Hydroxy-2-oxo-4-ureido-2,5-dihydro-1H-imidazole-5-carboxylate. 5-Hydroxyisourate + H2O <=> 5-Hydroxy-2-oxo-4-ureido-2,5-dihydro-1H-imidazole-5-carboxylate (R06601, EC 3.5.2.17). Catalysed by 5-hydroxyisourate hydrolase: uraH (GII33_07550).
4. 5-Hydroxy-2-oxo-4-ureido-2,5-dihydro-1H-imidazole-5-carboxylate <=> (S)-Allantoin. 5-Hydroxy-2-oxo-4-ureido-2,5-dihydro-1H-imidazole-5-carboxylate <=> (S)-Allantoin + CO2 (R06604, EC 4.1.1.97). Catalysed by 2-oxo-4-hydroxy-4-carboxy-5-ureidoimidazoline decarboxylase: uraD (GII33_07555).
5. (S)-Allantoin <=> Allantoate. (S)-Allantoin + H2O <=> Allantoate (R02425, EC 3.5.2.5). Catalysed by allantoinase: puuE (GII33_09340).
6. Allantoate <=> Urea. Allantoate + H2O <=> (S)-Ureidoglycolate + Urea (R02422, EC 3.5.3.4). Catalysed by allantoicase: GII33_03650.

## Reaction sequence 71 (genes listed for only part of it)
1. D-Glucose 1-phosphate <=> ADP-glucose. Reaction R00948 (glgC), as in step 3 of reaction sequence 37.
2. ADP-glucose <=> Amylose. Reaction R02421. No gene is listed for this step.
3. Amylose <=> Starch. Reaction R02110 (GII33_14900), as in step 5 of reaction sequence 37.
4. Starch <=> Maltodextrin. Starch + n H2O <=> (n+1) Maltodextrin (R11261, EC 3.2.1.68). Catalysed by isoamylase: glgX (GII33_13220).
5. Maltodextrin <=> 1-alpha-D-[(1->4)-alpha-D-Glucosyl](n-1)-alpha-D-glucopyranoside (R01824, EC 5.4.99.15). Catalysed by (1->4)-alpha-D-glucan 1-alpha-D-glucosylmutase: treY (GII33_13225).
6. 1-alpha-D-[(1->4)-alpha-D-Glucosyl](n-1)-alpha-D-glucopyranoside <=> alpha,alpha-Trehalose. 1-alpha-D-[(1->4)-alpha-D-Glucosyl](n-1)-alpha-D-glucopyranoside + H2O <=> alpha,alpha-Trehalose + Maltodextrin (R11256, EC 3.2.1.141). Catalysed by maltooligosyltrehalose trehalohydrolase: treZ (GII33_13230).

## Reaction sequence 72 (genes listed for only part of it)
1. L-Valine <=> 3-Methyl-2-oxobutanoic acid. Reaction R01214 (GII33_13650), as in step 5 of reaction sequence 7.
2. 3-Methyl-2-oxobutanoic acid <=> 2-Dehydropantoate. 5,10-Methylenetetrahydrofolate + 3-Methyl-2-oxobutanoic acid + H2O <=> Tetrahydrofolate + 2-Dehydropantoate (R01226, EC 2.1.2.11). Catalysed by 3-methyl-2-oxobutanoate hydroxymethyltransferase: panB (GII33_13735).
3. 2-Dehydropantoate <=> (R)-Pantoate. Reaction R02472. No gene is listed for this step.
4. New starting compound: L-Aspartate <=> beta-Alanine. L-Aspartate <=> beta-Alanine + CO2 (R00489, EC 4.1.1.11). Catalysed by aspartate 1-decarboxylase: GII33_03735.
5. (R)-Pantoate + beta-Alanine <=> Pantothenate. ATP + (R)-Pantoate + beta-Alanine <=> AMP + Diphosphate + Pantothenate (R02473, EC 6.3.2.1). Catalysed by pantoate--beta-alanine ligase: GII33_03730.

## Reaction sequence 73
1. Sulfate <=> Adenylyl sulfate. ATP + Sulfate <=> Diphosphate + Adenylyl sulfate (R00529, EC 2.7.7.4). Catalysed by bifunctional enzyme CysN/CysC: cysC (GII33_06310); sulfate adenylyltransferase subunit 1: GII33_14360; sulfate adenylyltransferase subunit 2: cysD (GII33_06305), cysD (GII33_14355).
2. Adenylyl sulfate <=> 3'-Phosphoadenylyl sulfate. ATP + Adenylyl sulfate <=> ADP + 3'-Phosphoadenylyl sulfate (R00509, EC 2.7.1.25). Catalysed by bifunctional enzyme CysN/CysC: cysC.
3. 3'-Phosphoadenylyl sulfate <=> Sulfite. Thioredoxin + 3'-Phosphoadenylyl sulfate <=> Thioredoxin disulfide + Sulfite + Adenosine 3',5'-bisphosphate (R02021, EC 1.8.4.8). Catalysed by phosphoadenosine phosphosulfate reductase: GII33_14350.
4. Sulfite <=> Hydrogen sulfide. Hydrogen sulfide + 3 NADP+ + 3 H2O <=> Sulfite + 3 NADPH + 3 H+ (R00858, EC 1.8.1.2). Catalysed by sulfite reductase (NADPH) flavoprotein alpha-component: GII33_07945, GII33_17835.

## Reaction sequence 74 (genes listed for only part of it)
1. GTP <=> (8S)-3',8-Cyclo-7,8-dihydroguanosine 5'-triphosphate. GTP + S-Adenosyl-L-methionine + Reduced acceptor <=> (8S)-3',8-Cyclo-7,8-dihydroguanosine 5'-triphosphate + 5'-Deoxyadenosine + L-Methionine + Acceptor (R09394, EC 4.1.99.22). Catalysed by GTP 3',8-cyclase: moaA (GII33_05160).
2. (8S)-3',8-Cyclo-7,8-dihydroguanosine 5'-triphosphate <=> Precursor Z. (8S)-3',8-Cyclo-7,8-dihydroguanosine 5'-triphosphate + H2O <=> Precursor Z + Diphosphate (R11372, EC 4.6.1.17). Catalysed by cyclic pyranopterin monophosphate synthase: moaC (GII33_05135).
3. Precursor Z <=> Molybdopterin. Precursor Z + 2 Thiocarboxy-[sulfur-carrier protein] <=> Molybdopterin + 2 Sulfur-carrier protein (R09395, EC 2.8.1.12). Catalysed by molybdopterin synthase catalytic subunit: GII33_05145.
4. Molybdopterin <=> Adenylated molybdopterin. Reaction R09726. No gene is listed for this step.
5. Adenylated molybdopterin <=> Molybdoenzyme molybdenum cofactor. Adenylated molybdopterin + Molybdate <=> Molybdoenzyme molybdenum cofactor + AMP + H2O (R09735, EC 2.10.1.1). Catalysed by molybdopterin molybdotransferase: GII33_02010, GII33_05680.

## Reaction sequence 75
1. L-Ornithine <=> L-Glutamate 5-semialdehyde. L-Ornithine + 2-Oxoglutarate <=> L-Glutamate 5-semialdehyde + L-Glutamate (R00667, EC 2.6.1.13). Catalysed by ornithine--oxo-acid transaminase: rocD (GII33_06540).
2. L-Glutamate 5-semialdehyde <=> (S)-1-Pyrroline-5-carboxylate. L-Glutamate 5-semialdehyde <=> (S)-1-Pyrroline-5-carboxylate + H2O (R03314). Non-enzymatic.
3. (S)-1-Pyrroline-5-carboxylate <=> L-Proline. L-Proline + NAD+ <=> (S)-1-Pyrroline-5-carboxylate + NADH + H+ (R01248, EC 1.5.1.2). Catalysed by pyrroline-5-carboxylate reductase: proC. Alternatively: Reaction R01251 (proC), as in step 4 of reaction sequence 41.
4. L-Proline <=> (S)-1-Pyrroline-5-carboxylate. Reaction R01253 (GII33_21550), as in step 1 of reaction sequence 50.

## Reaction sequence 76
1. Chorismate <=> Prephenate (R01715, EC 5.4.99.5). Catalysed by chorismate mutase: GII33_05495.
2. Prephenate <=> Phenylpyruvate. Prephenate <=> Phenylpyruvate + H2O + CO2 (R01373, EC 4.2.1.51). Catalysed by prephenate dehydratase: pheA (GII33_22285).
3. Phenylpyruvate <=> L-Phenylalanine. L-Phenylalanine + 2-Oxoglutarate <=> Phenylpyruvate + L-Glutamate (R00694, EC 2.6.1.9). Catalysed by histidinol-phosphate aminotransferase: GII33_12715, GII33_13120, GII33_13845, hisC.

## Reaction sequence 77
1. Chorismate <=> Prephenate. Reaction R01715 (GII33_05495), as in step 1 of reaction sequence 76.
2. Prephenate <=> 3-(4-Hydroxyphenyl)pyruvate. Prephenate + NAD+ <=> 3-(4-Hydroxyphenyl)pyruvate + CO2 + NADH + H+ (R01728, EC 1.3.1.12). Catalysed by prephenate dehydrogenase: GII33_21350.
3. 3-(4-Hydroxyphenyl)pyruvate <=> L-Tyrosine. L-Tyrosine + 2-Oxoglutarate <=> 3-(4-Hydroxyphenyl)pyruvate + L-Glutamate (R00734, EC 2.6.1.9). Catalysed by histidinol-phosphate aminotransferase: GII33_12715, GII33_13120, GII33_13845, hisC.

## Reaction sequence 78 (genes listed for only part of it)
1. L-Glutamate <=> 4-Aminobutanoate. Reaction R00261. No gene is listed for this step.
2. 4-Aminobutanoate <=> Succinate semialdehyde. 4-Aminobutanoate + 2-Oxoglutarate <=> Succinate semialdehyde + L-Glutamate (R01648, EC 2.6.1.19). Catalysed by 4-aminobutyrate aminotransferase / (S)-3-amino-2-methylpropionate transaminase / 5-aminovalerate transaminase: gabT.
3. Succinate semialdehyde <=> Succinate. Succinate semialdehyde + NAD+ + H2O <=> Succinate + NADH + H+ (R00713, EC 1.2.1.16). Catalysed by succinate-semialdehyde dehydrogenase / glutarate-semialdehyde dehydrogenase: GII33_10695, GII33_22410. Alternatively: Succinate semialdehyde + NADP+ + H2O <=> Succinate + NADPH + H+ (R00714, EC 1.2.1.16, 1.2.1.79). Catalysed by succinate-semialdehyde dehydrogenase / glutarate-semialdehyde dehydrogenase: GII33_10695, GII33_22410.

## Reaction sequence 79 (genes listed for only part of it)
1. Tetrahydrofolate <=> 5,10-Methylenetetrahydrofolate. 5,10-Methylenetetrahydrofolate + Glycine + H2O <=> Tetrahydrofolate + L-Serine (R00945, EC 2.1.2.1). Catalysed by glycine hydroxymethyltransferase: GII33_06595.
2. 5,10-Methylenetetrahydrofolate <=> 5,10-Methenyltetrahydrofolate. 5,10-Methylenetetrahydrofolate + NADP+ <=> 5,10-Methenyltetrahydrofolate + NADPH (R01220, EC 1.5.1.5). Catalysed by methylenetetrahydrofolate dehydrogenase (NADP+) / methenyltetrahydrofolate cyclohydrolase: GII33_07160.
3. 5,10-Methenyltetrahydrofolate <=> 10-Formyltetrahydrofolate. 5,10-Methenyltetrahydrofolate + H2O <=> 10-Formyltetrahydrofolate + H+ (R01655, EC 3.5.4.9). Catalysed by methylenetetrahydrofolate dehydrogenase (NADP+) / methenyltetrahydrofolate cyclohydrolase: GII33_07160.
4. 10-Formyltetrahydrofolate <=> Tetrahydrofolate. Reaction R00943. No gene is listed for this step.

## Reaction sequence 80 (genes listed for only part of it)
1. Pyruvate <=> (R)-2-Methylmalate. Reaction R07399. No gene is listed for this step.
2. (R)-2-Methylmalate <=> 2-Methylmaleate. (R)-2-Methylmalate <=> 2-Methylmaleate + H2O (R03896, EC 4.2.1.35). Catalysed by 3-isopropylmalate/(R)-2-methylmalate dehydratase large subunit: leuC; 3-isopropylmalate/(R)-2-methylmalate dehydratase small subunit: leuD.
3. 2-Methylmaleate <=> D-erythro-3-Methylmalate. 2-Methylmaleate + H2O <=> D-erythro-3-Methylmalate (R03898, EC 4.2.1.35). Catalysed by 3-isopropylmalate/(R)-2-methylmalate dehydratase large subunit: leuC; 3-isopropylmalate/(R)-2-methylmalate dehydratase small subunit: leuD.
4. D-erythro-3-Methylmalate <=> 2-Oxobutanoate. 2-Oxobutanoate + CO2 + NADH + H+ <=> D-erythro-3-Methylmalate + NAD+ (R00994, EC 1.1.1.85). Catalysed by 3-isopropylmalate dehydrogenase: GII33_12895, GII33_14675.

## Reaction sequence 81 (genes listed for only part of it)
1. Cyclohexane-1-carboxylate <=> Cyclohexane-1-carbonyl-CoA. Cyclohexane-1-carboxylate + CoA + ATP <=> Cyclohexane-1-carbonyl-CoA + AMP + Diphosphate (R05620, EC 6.2.1.-). Catalysed by cyclohexanecarboxylate-CoA ligase: GII33_11190.
2. Cyclohexane-1-carbonyl-CoA <=> Cyclohex-1-ene-1-carbonyl-CoA. Cyclohexane-1-carbonyl-CoA + Acceptor <=> Cyclohex-1-ene-1-carbonyl-CoA + Reduced acceptor (R05619, EC 1.3.-.-). Catalysed by cyclohexanecarboxyl-CoA dehydrogenase: GII33_11200, GII33_19450.
3. Cyclohex-1-ene-1-carbonyl-CoA <=> 2-Hydroxycyclohexane-1-carbonyl-CoA. Reaction R05600. No gene is listed for this step.
4. 2-Hydroxycyclohexane-1-carbonyl-CoA <=> 2-Oxocyclohexane-1-carbonyl-CoA. 2-Hydroxycyclohexane-1-carbonyl-CoA + NAD+ <=> 2-Oxocyclohexane-1-carbonyl-CoA + NADH + H+ (R05582, EC 1.1.1.-). Catalysed by 2-hydroxycyclohexanecarboxyl-CoA dehydrogenase: GII33_04605, GII33_04685, GII33_11195, GII33_15135, GII33_19355.
5. 2-Oxocyclohexane-1-carbonyl-CoA <=> Pimeloyl-CoA. Reaction R05592. No gene is listed for this step.

## Reaction sequence 82 (genes listed for only part of it)
1. Catechol <=> cis,cis-Muconate. Catechol + Oxygen <=> cis,cis-Muconate (R00817, EC 1.13.11.1). Catalysed by catechol 1,2-dioxygenase: catA (GII33_02410).
2. cis,cis-Muconate <=> (S)-5-Oxo-2,5-dihydrofuran-2-acetate. Reaction R06989. No gene is listed for this step.
3. (S)-5-Oxo-2,5-dihydrofuran-2-acetate <=> 2-Oxo-2,3-dihydrofuran-5-acetate (R06990, EC 5.3.3.4). Catalysed by muconolactone D-isomerase: catC (GII33_02415).
4. 2-Oxo-2,3-dihydrofuran-5-acetate <=> 3-Oxoadipate. 2-Oxo-2,3-dihydrofuran-5-acetate + H2O <=> 3-Oxoadipate (R02991, EC 3.1.1.24). Catalysed by 3-oxoadipate enol-lactonase: pcaD (GII33_02390).

## Reaction sequence 83 (genes listed for only part of it)
1. 5-(2-Hydroxyethyl)-4-methylthiazole <=> 4-Methyl-5-(2-phosphooxyethyl)thiazole. Reaction R04448. No gene is listed for this step.
2. New starting compound: 4-Amino-5-hydroxymethyl-2-methylpyrimidine <=> 4-Amino-2-methyl-5-(phosphooxymethyl)pyrimidine. ATP + 4-Amino-5-hydroxymethyl-2-methylpyrimidine <=> ADP + 4-Amino-2-methyl-5-(phosphooxymethyl)pyrimidine (R03471, EC 2.7.1.49). Catalysed by hydroxymethylpyrimidine/phosphomethylpyrimidine kinase: thiD.
3. 4-Amino-2-methyl-5-(phosphooxymethyl)pyrimidine <=> 4-Amino-5-hydroxymethyl-2-methylpyrimidine diphosphate. Reaction R04509 (thiD), as in step 7 of reaction sequence 67.
4. 4-Amino-5-hydroxymethyl-2-methylpyrimidine diphosphate + 4-Methyl-5-(2-phosphooxyethyl)thiazole <=> Thiamin monophosphate. 4-Amino-5-hydroxymethyl-2-methylpyrimidine diphosphate + 4-Methyl-5-(2-phosphooxyethyl)thiazole <=> Diphosphate + Thiamin monophosphate (R03223, EC 2.5.1.3). Catalysed by thiamine-phosphate pyrophosphorylase: GII33_02270.

## Reaction sequence 84
1. Starch <=> D-Glucose 1-phosphate. Starch + Orthophosphate <=> Amylose + D-Glucose 1-phosphate (R02111, EC 2.4.1.1). Catalysed by glycogen phosphorylase: glgP (GII33_11090); 4-alpha-glucanotransferase: malQ (GII33_16695).
2. D-Glucose 1-phosphate <=> D-Glucose 6-phosphate (R08639, EC 5.4.2.2). Catalysed by phosphoglucomutase: GII33_16250.

## Reaction sequence 85 (genes listed for only part of it)
1. GMP <=> Guanosine. Reaction R01227. No gene is listed for this step.
2. Guanosine <=> Guanine. Guanosine + Orthophosphate <=> Guanine + alpha-D-Ribose 1-phosphate (R02147, EC 2.4.2.1). Catalysed by purine-nucleoside phosphorylase: deoD (GII33_10880); purine-nucleoside/S-methyl-5'-thioadenosine phosphorylase / adenosine deaminase: pgeF (GII33_13350).
3. Guanine <=> Xanthine. Guanine + H2O <=> Xanthine + Ammonia (R01676, EC 3.5.4.3). Catalysed by guanine deaminase: GII33_02335.
4. Xanthine <=> Urate. Reaction R02103 or R02107. No gene is listed for this step.

## Reaction sequence 86 (genes listed for only part of it)
1. L-Aspartate 4-semialdehyde <=> 2-Amino-4,5-dihydroxy-6-oxo-7-(phosphooxy)heptanoate. 2-Amino-4,5-dihydroxy-6-oxo-7-(phosphooxy)heptanoate <=> Glycerone phosphate + L-Aspartate 4-semialdehyde (R10673, EC 4.1.2.56). Catalysed by 2-amino-4,5-dihydroxy-6-oxo-7-(phosphooxy)heptanoate synthase: GII33_11540.
2. 2-Amino-4,5-dihydroxy-6-oxo-7-(phosphooxy)heptanoate <=> 3-Amino-4-hydroxybenzoate. 2-Amino-4,5-dihydroxy-6-oxo-7-(phosphooxy)heptanoate <=> 3-Amino-4-hydroxybenzoate + Orthophosphate + 2 H2O (R10469, EC 4.1.99.20). Catalysed by 3-amino-4-hydroxybenzoic acid synthase: GII33_11545.
3. 3-Amino-4-hydroxybenzoate <=> Grixazone B. Reaction R10720. No gene is listed for this step.

## Reaction sequence 87 (genes listed for only part of it)
1. Lycopene <=> gamma-Carotene (R05341, EC 5.5.1.19). Catalysed by lycopene beta-cyclase: GII33_11575.
2. gamma-Carotene <=> beta-Carotene (R03824, EC 5.5.1.19). Catalysed by lycopene beta-cyclase: GII33_11575.
3. beta-Carotene => beta-Cryptoxanthin. Reaction R07558. No gene is listed for this step.
4. beta-Cryptoxanthin => Zeaxanthin. Reaction R07559. No gene is listed for this step.

## Further reactions
  (25R)-3alpha,7alpha,12alpha-Trihydroxy-5beta-cholestan-26-oyl-CoA <=> (25S)-3alpha,7alpha,12alpha-Trihydroxy-5beta-cholestan-26-oyl-CoA (R08734, EC 5.1.99.4). Catalysed by alpha-methylacyl-CoA racemase: GII33_17490, GII33_20005.
  (25R)-3alpha,7alpha-Dihydroxy-5beta-cholestanoyl-CoA <=> (25S)-3alpha,7alpha-Dihydroxy-5beta-cholestanoyl-CoA (R08739, EC 5.1.99.4). Catalysed by alpha-methylacyl-CoA racemase: GII33_17490, GII33_20005.
  Obtusifoliol <=> 4alpha-Methyl-5alpha-ergosta-8,14,24(28)-trien-3beta-ol. Obtusifoliol + 3 [Reduced NADPH---hemoprotein reductase] + 3 Oxygen <=> 4alpha-Methyl-5alpha-ergosta-8,14,24(28)-trien-3beta-ol + Formate + 3 [Oxidized NADPH---hemoprotein reductase] + 4 H2O (R05731, EC 1.14.14.154). Catalysed by sterol 14alpha-demethylase: GII33_17740.
  3-Hydroxypropionyl-CoA <=> Propenoyl-CoA. 3-Hydroxypropionyl-CoA <=> Propenoyl-CoA + H2O (R03045, EC 4.2.1.17). Catalysed by enoyl-CoA hydratase: GII33_15315, GII33_19805, GII33_21805; 3-hydroxyacyl-CoA dehydrogenase / enoyl-CoA hydratase / 3-hydroxybutyryl-CoA epimerase: GII33_01445.
  2-Methylfumaryl-CoA <=> 3-Methylfumaryl-CoA (R09283, EC 5.4.1.3). Catalysed by 2-methylfumaryl-CoA isomerase: GII33_15275.
  Lanosterol <=> 4,4-Dimethyl-5alpha-cholesta-8,14,24-trien-3beta-ol. Lanosterol + 3 [Reduced NADPH---hemoprotein reductase] + 3 Oxygen <=> 4,4-Dimethyl-5alpha-cholesta-8,14,24-trien-3beta-ol + Formate + 3 [Oxidized NADPH---hemoprotein reductase] + 4 H2O (R05640, EC 1.14.14.154). Catalysed by sterol 14alpha-demethylase: GII33_17740.
  2-Hydroxymuconate <=> gamma-Oxalocrotonate (R03966, EC 5.3.2.6). Catalysed by 4-oxalocrotonate tautomerase: GII33_13080.
  2-Hydroxy-5-methyl-cis,cis-muconate <=> 2-Oxo-5-methyl-cis-muconate (R05389, EC 5.3.2.6). Catalysed by 4-oxalocrotonate tautomerase: GII33_13080.
  OPC8-CoA <=> trans-2-Enoyl-OPC8-CoA. OPC8-CoA + FAD <=> trans-2-Enoyl-OPC8-CoA + FADH2 (R07888, EC 1.3.3.6). Catalysed by acyl-CoA oxidase: GII33_18725.
  3-Oxo-OPC8-CoA <=> OPC6-CoA. OPC6-CoA + Acetyl-CoA <=> CoA + 3-Oxo-OPC8-CoA (R07891, EC 2.3.1.16). Catalysed by acetyl-CoA acyltransferase: GII33_03800, GII33_03885, GII33_15145, GII33_04090, GII33_04105, GII33_16450, GII33_19365.
  OPC6-CoA <=> trans-2-Enoyl-OPC6-CoA. OPC6-CoA + FAD <=> trans-2-Enoyl-OPC6-CoA + FADH2 (R07892, EC 1.3.3.6). Catalysed by acyl-CoA oxidase: GII33_18725.
  3-Oxo-OPC6-CoA <=> OPC4-CoA. OPC4-CoA + Acetyl-CoA <=> CoA + 3-Oxo-OPC6-CoA (R07895, EC 2.3.1.16). Catalysed by acetyl-CoA acyltransferase: GII33_03800, GII33_03885, GII33_15145, GII33_04090, GII33_04105, GII33_16450, GII33_19365.
  OPC4-CoA <=> trans-2-Enoyl-OPC4-CoA. OPC4-CoA + FAD <=> trans-2-Enoyl-OPC4-CoA + FADH2 (R07896, EC 1.3.3.6). Catalysed by acyl-CoA oxidase: GII33_18725.
  3-Oxo-OPC4-CoA <=> (+)-7-Isojasmonic acid CoA. (+)-7-Isojasmonic acid CoA + Acetyl-CoA <=> CoA + 3-Oxo-OPC4-CoA (R07899, EC 2.3.1.16). Catalysed by acetyl-CoA acyltransferase: GII33_03800, GII33_03885, GII33_15145, GII33_04090, GII33_04105, GII33_16450, GII33_19365.
  (2S)-Ethylmalonyl-CoA <=> (2R)-Ethylmalonyl-CoA (R09979, EC 5.1.99.1). Catalysed by methylmalonyl-CoA/ethylmalonyl-CoA epimerase: mce.
  2-Oxoglutarate <=> L-Glutamate. L-Glutamate + NADP+ + H2O <=> 2-Oxoglutarate + Ammonia + NADPH + H+ (R00248, EC 1.4.1.13, 1.4.1.4). Catalysed by glutamate dehydrogenase (NADP+): GII33_22585; glutamate synthase (NADPH) large chain: GII33_07950, gltB (GII33_13045), gltB (GII33_22435); glutamate synthase (NADPH) small chain: gltD (GII33_13040), gltD (GII33_22430).
  D-Erythrose 4-phosphate + Glycerone phosphate <=> Sedoheptulose 1,7-bisphosphate. Sedoheptulose 1,7-bisphosphate <=> Glycerone phosphate + D-Erythrose 4-phosphate (R01829, EC 4.1.2.13). Catalysed by fructose-bisphosphate aldolase, class II: fbaA.
  5'-Methylthioadenosine <=> 5-Methylthio-D-ribose. 5'-Methylthioadenosine + H2O <=> Adenine + 5-Methylthio-D-ribose (R01401, EC 3.2.2.9). Catalysed by adenosylhomocysteine nucleosidase: GII33_15875.
  5'-Methylthioadenosine <=> S-Methyl-5-thio-D-ribose 1-phosphate. 5'-Methylthioadenosine + Orthophosphate <=> Adenine + S-Methyl-5-thio-D-ribose 1-phosphate (R01402, EC 2.4.2.28). Catalysed by purine-nucleoside/S-methyl-5'-thioadenosine phosphorylase / adenosine deaminase: pgeF.
  Cobalt-sirohydrochlorin <=> Cobalt-factor III. Cobalt-sirohydrochlorin + S-Adenosyl-L-methionine <=> Cobalt-factor III + S-Adenosyl-L-homocysteine (R05808, EC 2.1.1.151). Catalysed by precorrin-2 C20-methyltransferase / precorrin-3B C17-methyltransferase: GII33_10975.
  Cobalt-precorrin 4 <=> Cobalt-precorrin 5A. Cobalt-precorrin 4 + S-Adenosyl-L-methionine <=> Cobalt-precorrin 5A + S-Adenosyl-L-homocysteine (R05810, EC 2.1.1.271). Catalysed by precorrin-4/cobalt-precorrin-4 C11-methyltransferase: cobM.
  Cobalt-precorrin 6 <=> Cobalt-dihydro-precorrin 6. Cobalt-precorrin 6 + NADH + H+ <=> Cobalt-dihydro-precorrin 6 + NAD+ (R05812, EC 1.3.1.106). Catalysed by precorrin-6A/cobalt-precorrin-6A reductase: GII33_10985.
  Cobalt-dihydro-precorrin 6 <=> Cobalt-precorrin 7. Cobalt-dihydro-precorrin 6 + S-Adenosyl-L-methionine <=> Cobalt-precorrin 7 + S-Adenosyl-L-homocysteine + CO2 (R07774, EC 2.1.1.196). Catalysed by precorrin-6B C5,15-methyltransferase / cobalt-precorrin-6B C5,C15-methyltransferase: cbiE.
  Cobalt-precorrin 7 <=> Cobalt-precorrin 8. Cobalt-precorrin 7 + S-Adenosyl-L-methionine <=> Cobalt-precorrin 8 + S-Adenosyl-L-homocysteine (R07775, EC 2.1.1.289). Catalysed by precorrin-6B C5,15-methyltransferase / cobalt-precorrin-6B C5,C15-methyltransferase: cbiE.
  Cobalt-precorrin 8 <=> Cobyrinate (R05814, EC 5.4.99.60). Catalysed by precorrin-8X/cobalt-precorrin-8 methylmutase: GII33_10970.
  Cobyrinate <=> Cob(II)yrinate a,c diamide. Cobyrinate + 2 L-Glutamine + 2 ATP + 2 H2O <=> Cob(II)yrinate a,c diamide + 2 L-Glutamate + 2 ADP + 2 Orthophosphate (R05815, EC 6.3.5.11). Catalysed by cobyrinic acid a,c-diamide synthase: GII33_09460.
  Dolichyl phosphate D-mannose + [Protein]-L-serine <=> (Man)1 (Ser/Thr)1. Dolichyl phosphate D-mannose + [Protein]-L-serine <=> Dolichyl phosphate + G13027 (R07620, EC 2.4.1.109). Catalysed by dolichyl-phosphate-mannose-protein mannosyltransferase: GII33_05940.
  D-Glycerate <=> 2-Phospho-D-glycerate. D-Glycerate + ATP <=> 2-Phospho-D-glycerate + ADP (R08572, EC 2.7.1.165). Catalysed by glycerate 2-kinase: GII33_13625.
  2-Phosphoglycolate <=> Glycolate. 2-Phosphoglycolate + H2O <=> Glycolate + Orthophosphate (R01334, EC 3.1.3.18). Catalysed by phosphoglycolate phosphatase: GII33_13850.
  Glycolate + Oxygen <=> Glyoxylate + Hydrogen peroxide (R00475, EC 1.1.3.15). Catalysed by glycolate dehydrogenase FAD-linked subunit: GII33_19560.
  3-Ketoglutaryl-[acp] methyl ester <=> 3-Hydroxyglutaryl-[acp] methyl ester. 3-Ketoglutaryl-[acp] methyl ester + NADPH + H+ <=> 3-Hydroxyglutaryl-[acp] methyl ester + NADP+ (R10116, EC 1.1.1.100). Catalysed by 3-oxoacyl-[acyl-carrier protein] reductase: fabG, GII33_06220, GII33_17720, GII33_19370, GII33_20325.
  3-Ketopimeloyl-[acp] methyl ester <=> 3-Hydroxypimeloyl-[acp] methyl ester. 3-Ketopimeloyl-[acp] methyl ester + NADPH + H+ <=> 3-Hydroxypimeloyl-[acp] methyl ester + NADP+ (R10120, EC 1.1.1.100). Catalysed by 3-oxoacyl-[acyl-carrier protein] reductase: fabG, GII33_06220, GII33_17720, GII33_19370, GII33_20325.
  2-Methoxy-6-all-trans-polyprenyl-1,4-benzoquinol <=> 5-Methoxy-2-methyl-3-(all-trans-polyprenyl)benzene-1,4-diol. S-Adenosyl-L-methionine + 2-Methoxy-6-all-trans-polyprenyl-1,4-benzoquinol <=> S-Adenosyl-L-homocysteine + 5-Methoxy-2-methyl-3-(all-trans-polyprenyl)benzene-1,4-diol (R09737, EC 2.1.1.201). Catalysed by demethylmenaquinone methyltransferase / 2-methoxy-6-polyprenyl-1,4-benzoquinol methylase: GII33_18520.
  UDP-glucose <=> UDP-glucuronate. UDP-glucose + H2O + 2 NAD+ <=> UDP-glucuronate + 2 NADH + 2 H+ (R00286, EC 1.1.1.22). Catalysed by UDPglucose 6-dehydrogenase: GII33_12225.
  Xylitol <=> D-Xylulose. Xylitol + NAD+ <=> D-Xylulose + NADH + H+ (R01896, EC 1.1.1.14). Catalysed by L-iditol 2-dehydrogenase: GII33_12435.
  4-Methylbenzyl alcohol <=> p-Tolualdehyde. 4-Methylbenzyl alcohol + NAD+ <=> p-Tolualdehyde + NADH + H+ (R05282, EC 1.1.1.90). Catalysed by aryl-alcohol dehydrogenase: GII33_19490.
  2-Methylbenzyl alcohol <=> 2-Methylbenzaldehyde. 2-Methylbenzyl alcohol + NAD+ <=> 2-Methylbenzaldehyde + NADH + H+ (R05348, EC 1.1.1.90). Catalysed by aryl-alcohol dehydrogenase: GII33_19490.
  3-Methylbenzyl alcohol <=> 3-Methylbenzaldehyde. 3-Methylbenzyl alcohol + NAD+ <=> 3-Methylbenzaldehyde + NADH + H+ (R05347, EC 1.1.1.90). Catalysed by aryl-alcohol dehydrogenase: GII33_19490.
  2-(1,2-Epoxy-1,2-dihydrophenyl)acetyl-CoA <=> 2-Oxepin-2(3H)-ylideneacetyl-CoA (R09837, EC 5.3.3.18). Catalysed by 2-(1,2-epoxy-1,2-dihydrophenyl)acetyl-CoA isomerase: GII33_02890, GII33_14560, GII33_15070, GII33_19820.
  3-Oxo-5,6-dehydrosuberyl-CoA <=> 5-Carboxy-2-pentenoyl-CoA. 3-Oxo-5,6-dehydrosuberyl-CoA + CoA <=> 5-Carboxy-2-pentenoyl-CoA + Acetyl-CoA (R09839, EC 2.3.1.223). Catalysed by 2-(1,2-epoxy-1,2-dihydrophenyl)acetyl-CoA isomerase: GII33_02890, GII33_14560, GII33_15070, GII33_19820.
  5-Carboxy-2-pentenoyl-CoA <=> (3S)-3-Hydroxyadipyl-CoA. 5-Carboxy-2-pentenoyl-CoA + H2O <=> (3S)-3-Hydroxyadipyl-CoA (R06942, EC 4.2.1.17). Catalysed by enoyl-CoA hydratase: GII33_15315, GII33_19805, GII33_21805; 3-hydroxyacyl-CoA dehydrogenase / enoyl-CoA hydratase / 3-hydroxybutyryl-CoA epimerase: GII33_01445.
  (3S)-3-Hydroxyadipyl-CoA <=> 3-Oxoadipyl-CoA. (3S)-3-Hydroxyadipyl-CoA + NAD+ <=> 3-Oxoadipyl-CoA + NADH + H+ (R06941, EC 1.1.1.157, 1.1.1.35). Catalysed by 3-hydroxybutyryl-CoA dehydrogenase: GII33_01755, GII33_12040; 3-hydroxyacyl-CoA dehydrogenase / enoyl-CoA hydratase / 3-hydroxybutyryl-CoA epimerase: GII33_01445.
  3-Oxoadipyl-CoA <=> Succinyl-CoA. Succinyl-CoA + Acetyl-CoA <=> CoA + 3-Oxoadipyl-CoA (R00829, EC 2.3.1.16). Catalysed by acetyl-CoA acyltransferase: GII33_03800, GII33_03885, GII33_15145, GII33_04090, GII33_04105, GII33_16450, GII33_19365.
  Pyruvate <=> L-Alanine. L-Alanine + 2-Oxoglutarate <=> Pyruvate + L-Glutamate (R00258, EC 2.6.1.2). Catalysed by alanine-synthesizing transaminase: GII33_02535, GII33_16035.
  (6Z,9Z,12Z,15Z,18Z,21Z)-Tetracosahexaenoyl-CoA => (2E,6Z,9Z,12Z,15Z,18Z,21Z)-Tetracosaheptaenoyl-CoA. (6Z,9Z,12Z,15Z,18Z,21Z)-Tetracosahexaenoyl-CoA + Oxygen <=> (2E,6Z,9Z,12Z,15Z,18Z,21Z)-Tetracosaheptaenoyl-CoA + Hydrogen peroxide (R07934, EC 1.3.3.6). Catalysed by acyl-CoA oxidase: GII33_18725.
  (6Z,9Z,12Z,15Z,18Z)-Tetracosapentaenoyl-CoA => (2E,6Z,9Z,12Z,15Z,18Z)-Tetracosahexaenoyl-CoA. (6Z,9Z,12Z,15Z,18Z)-Tetracosapentaenoyl-CoA + Oxygen <=> (2E,6Z,9Z,12Z,15Z,18Z)-Tetracosahexaenoyl-CoA + Hydrogen peroxide (R07950, EC 1.3.3.6). Catalysed by acyl-CoA oxidase: GII33_18725.
  N-Acetyl-L-citrulline <=> L-Citrulline. N-Acetyl-L-citrulline + H2O <=> Acetate + L-Citrulline (R09107, EC 3.5.1.16). Catalysed by acetylornithine deacetylase: GII33_03520.
  Anthraniloyl-CoA <=> 2-Methylquinolin-4-ol. Anthraniloyl-CoA + 2 Malonyl-CoA <=> 2-Methylquinolin-4-ol + 3 CO2 + 3 CoA (R12049, EC 2.3.1.-). Catalysed by acyl carrier protein: GII33_14040.
  Indoleglycerol phosphate <=> Indole. Indoleglycerol phosphate <=> Indole + D-Glyceraldehyde 3-phosphate (R02340, EC 4.2.1.20). Catalysed by tryptophan synthase alpha chain: GII33_13055; tryptophan synthase beta chain: trpB; tryptophan synthase beta chain: GII33_00495.
  Acetate <=> Acetyl-CoA. ATP + Acetate + CoA <=> AMP + Diphosphate + Acetyl-CoA (R00235, EC 6.2.1.1). Catalysed by acetyl-CoA synthetase: GII33_06180, GII33_08545, GII33_19385, acs (GII33_20550).
  2-Amino-3-carboxymuconate semialdehyde <=> 2-Aminomuconate semialdehyde. 2-Amino-3-carboxymuconate semialdehyde <=> 2-Aminomuconate semialdehyde + CO2 (R04323, EC 4.1.1.45). Catalysed by aminocarboxymuconate-semialdehyde decarboxylase: GII33_08485.
  5,10-Methylenetetrahydrofolate <=> 5-Methyltetrahydrofolate. 5-Methyltetrahydrofolate + NAD+ <=> 5,10-Methylenetetrahydrofolate + NADH + H+ (R07168, EC 1.5.1.54). Catalysed by methylenetetrahydrofolate reductase (NADH): GII33_13455.
  2-Oxo-3-hydroxy-4-phosphobutanoate <=> O-Phospho-4-hydroxy-L-threonine. O-Phospho-4-hydroxy-L-threonine + 2-Oxoglutarate <=> 2-Oxo-3-hydroxy-4-phosphobutanoate + L-Glutamate (R05085, EC 2.6.1.52). Catalysed by phosphoserine aminotransferase: GII33_05245.
  Pyridoxine phosphate <=> Pyridoxal phosphate. Pyridoxine phosphate + Oxygen <=> Hydrogen peroxide + Pyridoxal phosphate (R00278, EC 1.4.3.5). Catalysed by pyridoxamine 5'-phosphate oxidase: pdxH (GII33_05255).
  L-4-Hydroxyphenylglycine + L-Arginine + L-Serine <=> Nocardicin G. 5 ATP + 3 L-4-Hydroxyphenylglycine + L-Arginine + L-Serine + H2O <=> 5 AMP + 5 Diphosphate + Nocardicin G + L-4-Hydroxyphenylglycyl-L-arginine (R10880). Catalysed by MbtH protein: GII33_17325.
  6-Hydroxy-3-succinoylpyridine <=> 2,5-Dihydroxypyridine + Succinate semialdehyde. 6-Hydroxy-3-succinoylpyridine + 2 NADH + 2 H+ + Oxygen <=> 2,5-Dihydroxypyridine + Succinate semialdehyde + 2 NAD+ + H2O (R09472, EC 1.14.13.163). Catalysed by 6-hydroxy-3-succinoylpyridine 3-monooxygenase: GII33_08480.
  Adenosine <=> Inosine. Adenosine + H2O <=> Inosine + Ammonia (R01560, EC 3.5.4.4). Catalysed by adenosine deaminase: GII33_07240; purine-nucleoside/S-methyl-5'-thioadenosine phosphorylase / adenosine deaminase: pgeF.
  Inosine <=> Hypoxanthine. Inosine + Orthophosphate <=> Hypoxanthine + alpha-D-Ribose 1-phosphate (R01863, EC 2.4.2.1). Catalysed by purine-nucleoside phosphorylase: deoD; purine-nucleoside/S-methyl-5'-thioadenosine phosphorylase / adenosine deaminase: pgeF.
  Thiamin monophosphate <=> Thiamine. Thiamin monophosphate + H2O <=> Thiamine + Orthophosphate (R02135, EC 3.1.3.100). Catalysed by ribosome biogenesis GTPase / thiamine phosphate phosphatase: rsgA (GII33_16780).
  2-trans,6-trans-Farnesal <=> Farnesoic acid. 2-trans,6-trans-Farnesal + NAD+ + H2O <=> Farnesoic acid + NADH + H+ (R08146, EC 1.2.1.3). Catalysed by aldehyde dehydrogenase (NAD+): GII33_02970, GII33_04160, GII33_04615, GII33_05865, GII33_06410, GII33_14960, GII33_17760, GII33_19065, GII33_19860, GII33_19935.
  L-Threonine <=> 2-Oxobutanoate. L-Threonine <=> 2-Oxobutanoate + Ammonia (R00996, EC 4.3.1.19). Catalysed by threonine dehydratase: ilvA (GII33_13270).

The pathway described above: Metabolic pathways - Gordonia pseudamarae
KEGG pathway gpd01100
